P2_A5 (Mvgnu/glyclact): Alanine and Aspartate Metabolism
Organism: an organism or community that the file does not name
7 reactions and 8 genes.
The model file names no subsystems; reactions are grouped by the subsystem or pathway that their identifiers have in BiGG, VMH, KEGG or MetaCyc, so a group may be only a fragment of its pathway.

reaction | equation | compartment | EC | gene rule | PMID
ALAR: Alanine racemase | L-Alanine <=> D-Alanine | cytosol | 5.1.1.1 | AIJAFFKC_02103 | -
ALATA_L: L-alanine transaminase | 2-Oxoglutarate + L-Alanine <=> L-Glutamate + Pyruvate | cytosol | 2.6.1.2 | AIJAFFKC_02442 | -
ASPTA: Aspartate transaminase | 2-Oxoglutarate + L-Aspartate <=> L-Glutamate + Oxaloacetate | cytosol | 2.6.1.1 | AIJAFFKC_00201 or AIJAFFKC_00489 | -
ASNN: L-asparaginase | L-Asparagine + H2O => L-Aspartate + Ammonium | cytosol | 3.5.1.1, 3.5.1.38, 3.5.5.4 | AIJAFFKC_02488 | -
ASNS1: Asparagine synthase (glutamine-hydrolysing) | L-Aspartate + ATP + L-Glutamine + H2O => AMP + L-Asparagine + L-Glutamate + H+ + Diphosphate | cytosol | 6.3.5.4 | AIJAFFKC_02201 | -
ASNS2: Asparagine synthetase | L-Aspartate + ATP + Ammonium => AMP + L-Asparagine + H+ + Diphosphate | cytosol | 6.3.1.1, 6.3.5.4 | AIJAFFKC_02220 | -
ASPT: L-aspartase | L-Aspartate => Fumarate + Ammonium | cytosol | 4.3.1.1 | AIJAFFKC_02283 | -

Genes: AIJAFFKC_02103, AIJAFFKC_02442, AIJAFFKC_02488, AIJAFFKC_02201, AIJAFFKC_02220, AIJAFFKC_02283, AIJAFFKC_00201, AIJAFFKC_00489